# Sulfur cycle - Paenibacillus sp. YPG26
KEGG pathway payg01320
Organism: Paenibacillus sp. YPG26 (Prokaryotes > Bacteria > Bacilli > Paenibacillus)
Derived from the reference map by orthology, which does not show that the pathway is active here.
Only part of this genome's gene assignments is listed here.
Class: Pathway map

Reactions:
- Sulfate => Adenylyl sulfate. ATP + Sulfate <=> Diphosphate + Adenylyl sulfate (R00529, EC 2.7.7.4). Catalysed by sulfate adenylyltransferase: sat (LDO05_15910).
- Sulfite => Hydrogen sulfide. Hydrogen sulfide + 3 NADP+ + 3 H2O <=> Sulfite + 3 NADPH + 3 H+ (R00858, EC 1.8.1.2). Catalysed by sulfite reductase (NADPH) hemoprotein beta-component: cysI (LDO05_10410).
- Hydrogen sulfide => L-Cysteine. O-Acetyl-L-serine + Hydrogen sulfide <=> L-Cysteine + Acetate (R00897, EC 2.5.1.47). Catalysed by cysteine synthase: cysK (LDO05_00320), cysK (LDO05_03165), cysK (LDO05_04270).

Modules complete in this genome:
- Cysteine biosynthesis, serine => cysteine (M00021)
